Metabolic pathways - Rhodococcus pseudokoreensis (part 8 of 11)
KEGG pathway rpsk01100
Organism: Rhodococcus pseudokoreensis (Prokaryotes > Bacteria > Actinomycetota > Rhodococcus)
Projected from a reference pathway through KEGG orthologs, so not all of it need apply to this organism.

## Further reactions
- Glycine <=> L-Threonine. L-Threonine <=> Glycine + Acetaldehyde (R00751, EC 4.1.2.48). Catalysed by threonine aldolase: JWS13_23950.
- alpha-Aminopropiononitrile <=> Alanine. alpha-Aminopropiononitrile + 2 H2O <=> Alanine + Ammonia (R03542, EC 3.5.5.1). Catalysed by nitrilase: JWS13_19385.
- gamma-Amino-gamma-cyanobutanoate <=> Glutamate. gamma-Amino-gamma-cyanobutanoate + 2 H2O <=> Glutamate + Ammonia (R01887, EC 3.5.5.1). Catalysed by nitrilase: JWS13_19385.
- (S)-Lactate <=> Acetate. (S)-Lactate + Oxygen <=> Acetate + CO2 + H2O (R00319, EC 1.13.12.4). Catalysed by lactate 2-monooxygenase: JWS13_16020.
- Acetate <=> Acetyl-CoA. ATP + Acetate + CoA <=> ADP + Acetyl-CoA + Orthophosphate (R00229, EC 6.2.1.13). Catalysed by acetate---CoA ligase (ADP-forming): JWS13_26145, JWS13_43210.
- Acetate <=> Acetyl adenylate. ATP + Acetate <=> Diphosphate + Acetyl adenylate (R00316, EC 6.2.1.1). Catalysed by acetyl-CoA synthetase: JWS13_08290, acs, JWS13_26180, JWS13_28775, JWS13_30645, JWS13_36610, JWS13_37895.
- Acetyl adenylate <=> Acetyl-CoA. Acetyl adenylate + CoA <=> AMP + Acetyl-CoA (R00236, EC 6.2.1.1). Catalysed by acetyl-CoA synthetase: JWS13_08290, acs, JWS13_26180, JWS13_28775, JWS13_30645, JWS13_36610, JWS13_37895.
- Acetaldehyde <=> Acetate. Acetaldehyde + NAD+ + H2O <=> Acetate + NADH + H+ (R00710, EC 1.2.1.3). Catalysed by aldehyde dehydrogenase (NAD+): JWS13_05020, JWS13_14980, JWS13_15070, JWS13_16185, JWS13_18680, JWS13_19450, JWS13_19870, JWS13_28055, JWS13_28260, JWS13_28350, JWS13_28355, JWS13_28445, JWS13_28680, JWS13_28710, JWS13_28835, JWS13_30585, JWS13_31365, JWS13_32505, JWS13_32675, JWS13_35050, JWS13_37040, JWS13_42505.
- Acetaldehyde <=> Acetate. Acetaldehyde + NADP+ + H2O <=> Acetate + NADPH + H+ (R00711, EC 1.2.1.5, 1.2.1.-). Catalysed by aldehyde dehydrogenase (NAD(P)+): JWS13_37225; aldehyde dehydrogenase: JWS13_10805.
- (S)-Lactate <=> Lactoyl-CoA. Lactoyl-CoA + Propanoate <=> (S)-Lactate + Propanoyl-CoA (R01449, EC 2.8.3.1). Catalysed by propionate CoA-transferase: JWS13_33250.
- Acetyl phosphate <=> Acetate. Acetyl phosphate + H2O <=> Acetate + Orthophosphate (R00317, EC 3.6.1.7). Catalysed by acylphosphatase: JWS13_08540.
- Pyruvate <=> (R)-Lactate. (R)-Lactate + Acceptor <=> Pyruvate + Reduced acceptor (R00297, EC 1.1.99.6). Catalysed by D-lactate dehydrogenase: JWS13_31050.
- Pyruvate <=> L-Cysteine. L-Cysteine + H2O <=> Hydrogen sulfide + Pyruvate + Ammonia (R00782, EC 4.4.1.1, 4.4.1.28). Catalysed by cystathionine gamma-lyase: JWS13_08650; L-cysteine desulfidase: JWS13_35475.
- L-Cystine <=> Thiocysteine. L-Cystine + H2O <=> Pyruvate + Ammonia + Thiocysteine (R02408, EC 4.4.1.1). Catalysed by cystathionine gamma-lyase: JWS13_08650.
- D-Alanine <=> D-Alanyl-D-alanine. ATP + 2 D-Alanine <=> ADP + Orthophosphate + D-Alanyl-D-alanine (R01150, EC 6.3.2.4). Catalysed by D-alanine-D-alanine ligase: JWS13_08645.
- Pyruvate <=> Mercaptopyruvate. Mercaptopyruvate + Thioredoxin <=> Hydrogen sulfide + Pyruvate + Thioredoxin disulfide (R03105, EC 2.8.1.2). Catalysed by thiosulfate/3-mercaptopyruvate sulfurtransferase: JWS13_09720, JWS13_14630, JWS13_17765, JWS13_27015, JWS13_42555.
- Pyruvate <=> Acetate. Pyruvate + Ubiquinone + H2O <=> Acetate + Ubiquinol + CO2 (R03145, EC 1.2.5.1). Catalysed by pyruvate dehydrogenase (quinone): JWS13_40880.
- L-Cysteine + [Enzyme]-cysteine <=> [Enzyme]-S-sulfanylcysteine. [Enzyme]-cysteine + L-Cysteine <=> [Enzyme]-S-sulfanylcysteine + L-Alanine (R07460, EC 2.8.1.7). Catalysed by cysteine desulfurase: JWS13_08850, JWS13_13080.
- 3-Sulfino-L-alanine <=> Hypotaurine. 3-Sulfino-L-alanine <=> Hypotaurine + CO2 (R02466, EC 4.1.1.15). Catalysed by glutamate decarboxylase: JWS13_11120.
- Taurine <=> L-Cysteate. L-Cysteate <=> Taurine + CO2 (R01682, EC 4.1.1.15). Catalysed by glutamate decarboxylase: JWS13_11120.
- Taurine <=> Sulfoacetaldehyde. Taurine + 2-Oxoglutarate <=> Sulfoacetaldehyde + L-Glutamate (R01684, EC 2.6.1.55). Catalysed by taurine---2-oxoglutarate transaminase: JWS13_20790.
- Sulfoacetaldehyde <=> Acetyl phosphate. Sulfoacetaldehyde + Orthophosphate <=> Acetyl phosphate + Sulfite (R05651, EC 2.3.3.15). Catalysed by sulfoacetaldehyde acetyltransferase: xsc (JWS13_25830).
- Taurine <=> Sulfoacetaldehyde. Taurine + H2O + 2 Ferricytochrome c <=> Sulfoacetaldehyde + Ammonia + 2 Ferrocytochrome c + 2 H+ (R01685, EC 1.4.2.-). Catalysed by taurine dehydrogenase small subunit: JWS13_28395.
- Phosphoenolpyruvate <=> Pyruvate. Nucleoside triphosphate + Pyruvate <=> NDP + Phosphoenolpyruvate (R02320, EC 2.7.1.40). Catalysed by pyruvate kinase: pyk.
- Phosphoenolpyruvate <=> Enolpyruvoyl-2-diphospho-5'-guanosine. Phosphoenolpyruvate + GTP <=> Enolpyruvoyl-2-diphospho-5'-guanosine + Diphosphate (R12646, EC 2.7.7.105). Catalysed by 2-phospho-L-lactate/phosphoenolpyruvate guanylyltransferase: cofC.
- Enolpyruvoyl-2-diphospho-5'-guanosine <=> Dehydro coenzyme F420-0. Enolpyruvoyl-2-diphospho-5'-guanosine + 7,8-Didemethyl-8-hydroxy-5-deazariboflavin <=> GMP + Dehydro coenzyme F420-0 (R12648, EC 2.7.8.28). Catalysed by LPPG:FO 2-phospho-L-lactate transferase: JWS13_09595.
- Dehydro coenzyme F420-0 <=> Coenzyme F420-0. Coenzyme F420-0 + FMN <=> Dehydro coenzyme F420-0 + Reduced FMN (R12720, EC 1.3.8.17). Catalysed by dehydro coenzyme F420 reductase / coenzyme F420-0:L-glutamate ligase / coenzyme F420-1:gamma-L-glutamate ligase: JWS13_09600.
- Oxaloacetate <=> L-Aspartate. L-Aspartate + H2O + Oxygen <=> Oxaloacetate + Ammonia + Hydrogen peroxide (R00357, EC 1.4.3.16). Catalysed by L-aspartate oxidase: JWS13_41040.
- Oxaloacetate <=> Pyruvate. Oxaloacetate + 2 Sodium cation <=> Pyruvate + CO2 + 2 Sodium cation (R12212, EC 7.2.4.2). Catalysed by oxaloacetate decarboxylase (Na+ extruding) subunit alpha: JWS13_27670.
- Glyoxylate <=> Glycolate. Glycolate + NAD+ <=> Glyoxylate + NADH + H+ (R00717, EC 1.1.1.26). Catalysed by glyoxylate reductase: JWS13_17385.
- 2-Oxoglutarate <=> Succinyl-CoA. 2-Oxoglutarate + CoA + NAD+ <=> Succinyl-CoA + CO2 + NADH + H+ (R08549, EC 1.2.1.105). Catalysed by dihydrolipoyl dehydrogenase: lpdA; 2-oxoglutarate dehydrogenase E2 component (dihydrolipoamide succinyltransferase): JWS13_01325, JWS13_43190; multifunctional 2-oxoglutarate metabolism enzyme: JWS13_11140.
- D-Glutamate <=> D-Glutamine. D-Glutamine + H2O <=> D-Glutamate + Ammonia (R01579, EC 3.5.1.2). Catalysed by glutaminase: glsA; phosphoribosylformylglycinamidine synthase subunit PurQ / glutaminase: purQ.
- (3S)-Citramalyl-CoA <=> (S)-2-Methylmalate. Succinyl-CoA + (S)-2-Methylmalate <=> Succinate + (3S)-Citramalyl-CoA (R03154, EC 2.8.3.22). Catalysed by itaconate CoA-transferase: JWS13_06090, JWS13_28795, JWS13_33970.
- Lanosterol <=> 4,4-Dimethyl-5alpha-cholesta-8,14,24-trien-3beta-ol. Lanosterol + 6 Reduced ferredoxin + 6 H+ + 3 Oxygen <=> 4,4-Dimethyl-5alpha-cholesta-8,14,24-trien-3beta-ol + Formate + 6 Oxidized ferredoxin + 4 H2O (R12323, EC 1.14.15.36). Catalysed by sterol 14alpha-demethylase: JWS13_18620.
- Succinate semialdehyde <=> 2,4-Dihydroxyhept-2-enedioate. Succinate semialdehyde + Pyruvate <=> 2,4-Dihydroxyhept-2-enedioate (R01647, EC 4.1.2.52). Catalysed by 4-hydroxy-2-oxoheptanedioate aldolase: JWS13_23745.
- 2-Hydroxy-2,4-pentadienoate <=> 2-Hydroxy-6-oxoocta-2,4,7-trienoate. 2-Hydroxy-6-oxoocta-2,4,7-trienoate + H2O <=> 2-Hydroxy-2,4-pentadienoate + Acrylic acid (R05362, EC 3.7.1.9). Catalysed by 2-hydroxymuconate-semialdehyde hydrolase: JWS13_02075, JWS13_24120.
- 2-Hydroxy-6-oxoocta-2,4,7-trienoate <=> 3-Vinylcatechol. 3-Vinylcatechol + Oxygen <=> 2-Hydroxy-6-oxoocta-2,4,7-trienoate (R05404, EC 1.13.11.2). Catalysed by catechol 2,3-dioxygenase: JWS13_24125.
- 2-Hydroxy-2,4-pentadienoate <=> 2-Hydroxy-6-oxo-octa-2,4-dienoate. 2-Hydroxy-6-oxo-octa-2,4-dienoate + H2O <=> 2-Hydroxy-2,4-pentadienoate + Propanoate (R05366, EC 3.7.1.-). Catalysed by 2-hydroxy-6-oxo-octa-2,4-dienoate hydrolase: JWS13_01685.
- 2-Methylpropanoyl-CoA <=> 2-Methylprop-2-enoyl-CoA. 2-Methylpropanoyl-CoA + Acceptor <=> 2-Methylprop-2-enoyl-CoA + Reduced acceptor (R02661, EC 1.3.8.5, 1.3.8.7). Catalysed by acyl-CoA dehydrogenase: JWS13_08150, JWS13_09180, JWS13_11705, JWS13_12945, JWS13_15150, JWS13_18225, JWS13_19595, JWS13_19800, JWS13_20265, JWS13_23250, JWS13_25560, JWS13_28285, JWS13_28290, JWS13_28465, JWS13_28780, JWS13_29395, JWS13_29495, JWS13_29595, JWS13_29630, JWS13_30660, JWS13_30775, JWS13_31055, JWS13_31520, JWS13_31755, JWS13_31800, JWS13_32570, JWS13_33665, JWS13_35940, JWS13_36245, JWS13_38435, JWS13_42695; short-chain 2-methylacyl-CoA dehydrogenase: JWS13_10730.
- 2-Methylprop-2-enoyl-CoA <=> (S)-3-Hydroxyisobutyryl-CoA. 2-Methylprop-2-enoyl-CoA + H2O <=> (S)-3-Hydroxyisobutyryl-CoA (R04224, EC 4.2.1.17). Catalysed by enoyl-CoA hydratase: JWS13_08915, JWS13_19900, JWS13_22585, JWS13_38290; 3-hydroxyacyl-CoA dehydrogenase / enoyl-CoA hydratase / 3-hydroxybutyryl-CoA epimerase: JWS13_22035.
- (S)-3-Hydroxyisobutyrate <=> (S)-Methylmalonate semialdehyde. (S)-3-Hydroxyisobutyrate + NAD+ <=> (S)-Methylmalonate semialdehyde + NADH + H+ (R05066, EC 1.1.1.31). Catalysed by 3-hydroxyisobutyrate dehydrogenase: mmsB (JWS13_04000), mmsB (JWS13_19860), mmsB (JWS13_38285).
- (S)-Methylmalonate semialdehyde <=> Propanoyl-CoA. (S)-Methylmalonate semialdehyde + CoA + NAD+ <=> Propanoyl-CoA + CO2 + NADH + H+ (R00935, EC 1.2.1.27). Catalysed by malonate-semialdehyde dehydrogenase (acetylating) / methylmalonate-semialdehyde dehydrogenase: JWS13_15405, JWS13_20395, JWS13_20795, JWS13_30420, JWS13_38270, JWS13_39450.
- (S)-Methylmalonate semialdehyde <=> Methylmalonate. (S)-Methylmalonate semialdehyde + NAD+ + H2O <=> Methylmalonate + NADH + H+ (R03869, EC 1.2.1.3). Catalysed by aldehyde dehydrogenase (NAD+): JWS13_05020, JWS13_14980, JWS13_15070, JWS13_16185, JWS13_18680, JWS13_19450, JWS13_19870, JWS13_28055, JWS13_28260, JWS13_28350, JWS13_28355, JWS13_28445, JWS13_28680, JWS13_28710, JWS13_28835, JWS13_30585, JWS13_31365, JWS13_32505, JWS13_32675, JWS13_35050, JWS13_37040, JWS13_42505.
- (S)-Methylmalonate semialdehyde <=> L-3-Aminoisobutanoate. L-3-Aminoisobutanoate + 2-Oxoglutarate <=> (S)-Methylmalonate semialdehyde + L-Glutamate (R04188, EC 2.6.1.22). Catalysed by 4-aminobutyrate aminotransferase / (S)-3-amino-2-methylpropionate transaminase / 5-aminovalerate transaminase: gabT.
- 2-Methylpropanoyl-CoA <=> [Dihydrolipoyllysine-residue (2-methylpropanoyl)transferase] S-(2-methylpropanoyl)dihydrolipoyllysine. 2-Methylpropanoyl-CoA + Enzyme N6-(dihydrolipoyl)lysine <=> CoA + [Dihydrolipoyllysine-residue (2-methylpropanoyl)transferase] S-(2-methylpropanoyl)dihydrolipoyllysine (R02662, EC 2.3.1.168). Catalysed by 2-oxoisovalerate dehydrogenase E2 component (dihydrolipoyl transacylase): JWS13_18860, JWS13_26995, JWS13_27935, JWS13_38090.
- D-Phenylalanine <=> Phenylpyruvate. D-Phenylalanine + H2O + Quinone <=> Phenylpyruvate + Ammonia + Hydroquinone (R01374, EC 1.4.5.1). Catalysed by D-amino-acid dehydrogenase: JWS13_01315, JWS13_25750, JWS13_34620, JWS13_43000.
- Phenylpyruvate <=> 2-Hydroxyphenylacetate. Phenylpyruvate + Oxygen <=> 2-Hydroxyphenylacetate + CO2 (R01372, EC 1.13.11.27). Catalysed by 4-hydroxyphenylpyruvate dioxygenase: hppD.
- 2-Phenylacetamide <=> Phenylacetic acid. 2-Phenylacetamide + H2O <=> Phenylacetic acid + Ammonia (R02540, EC 3.5.1.4). Catalysed by amidase: JWS13_01295, JWS13_11060, JWS13_17980, JWS13_21120, JWS13_22980, JWS13_23485, JWS13_26105, JWS13_28090, JWS13_40030.
- Phenylacetic acid <=> Phenylacetaldehyde. Phenylacetaldehyde + NAD+ + H2O <=> Phenylacetic acid + NADH + H+ (R02536, EC 1.2.1.39, 1.2.1.5). Catalysed by aldehyde dehydrogenase (NAD(P)+): JWS13_37225; phenylacetaldehyde dehydrogenase: JWS13_32470, JWS13_32700.
- Phenylacetic acid <=> Phenylacetaldehyde. Phenylacetaldehyde + NADP+ + H2O <=> Phenylacetic acid + NADPH + H+ (R02537, EC 1.2.1.5). Catalysed by aldehyde dehydrogenase (NAD(P)+): JWS13_37225.
- Benzene-1,2,4-triol <=> 2-Maleylacetate. Benzene-1,2,4-triol + Oxygen <=> 2-Maleylacetate (R03891, EC 1.13.11.37). Catalysed by hydroxyquinol 1,2-dioxygenase: JWS13_43385.
- Benzene-1,2,4-triol <=> 3-Hydroxy-cis,cis-muconate. Benzene-1,2,4-triol + Oxygen <=> 3-Hydroxy-cis,cis-muconate (R04061, EC 1.13.11.37). Catalysed by hydroxyquinol 1,2-dioxygenase: JWS13_43385.
- 2,5-Dihydroxybenzoate <=> Maleylpyruvate. 2,5-Dihydroxybenzoate + Oxygen <=> Maleylpyruvate (R02656, EC 1.13.11.4). Catalysed by gentisate 1,2-dioxygenase: JWS13_36285.
- Maleylpyruvate <=> 3-Fumarylpyruvate (R03868, EC 5.2.1.4). Catalysed by maleylpyruvate isomerase: JWS13_25625, JWS13_36295.
- 3-Fumarylpyruvate <=> Fumarate + Pyruvate. 3-Fumarylpyruvate + H2O <=> Fumarate + Pyruvate (R01085, EC 3.7.1.5). Catalysed by acylpyruvate hydrolase: JWS13_14925, JWS13_27760, JWS13_36290.
- L-Phenylalanine <=> 2-Phenylacetamide. L-Phenylalanine + Oxygen <=> 2-Phenylacetamide + CO2 (R00698, EC 1.11.1.21). Catalysed by catalase-peroxidase: katG (JWS13_15685).
- (S)-4-Hydroxymandelate <=> 4-Hydroxyphenylglyoxylate. (S)-4-Hydroxymandelate + Oxygen <=> 4-Hydroxyphenylglyoxylate + Hydrogen peroxide (R06633, EC 1.1.3.46). Catalysed by 4-hydroxymandelate oxidase: JWS13_19495.
- 4-Hydroxyphenylacetaldehyde <=> 4-Hydroxyphenylacetate. 4-Hydroxyphenylacetaldehyde + NAD+ + H2O <=> 4-Hydroxyphenylacetate + NADH + H+ (R02695, EC 1.2.1.39, 1.2.1.5). Catalysed by aldehyde dehydrogenase (NAD(P)+): JWS13_37225; phenylacetaldehyde dehydrogenase: JWS13_32470, JWS13_32700.
- 4-Hydroxyphenylacetate <=> 3,4-Dihydroxyphenylacetate. 4-Hydroxyphenylacetate + Oxygen + NADH + H+ <=> 3,4-Dihydroxyphenylacetate + NAD+ + H2O (R02698, EC 1.14.14.9). Catalysed by 4-hydroxyphenylacetate 3-monooxygenase: JWS13_18995, JWS13_24135, JWS13_32395, JWS13_33455, JWS13_36975; flavin reductase (NADH): JWS13_29875.
- 4-Hydroxyphenylacetaldehyde <=> 4-Hydroxyphenylacetate. 4-Hydroxyphenylacetaldehyde + NADP+ + H2O <=> 4-Hydroxyphenylacetate + NADPH + H+ (R02697, EC 1.2.1.5). Catalysed by aldehyde dehydrogenase (NAD(P)+): JWS13_37225.
- Mandelonitrile <=> Prunasin. Prunasin + H2O <=> Mandelonitrile + D-Glucose (R02558, EC 3.2.1.21). Catalysed by beta-glucosidase: JWS13_41055.
- Prunasin <=> Amygdalin. Prunasin + D-Glucose <=> Amygdalin + H2O (R02985, EC 3.2.1.21). Catalysed by beta-glucosidase: JWS13_41055.
- Quercetin <=> Isoquercitrin. Isoquercitrin + H2O <=> Quercetin + beta-D-Glucose (R13065, EC 3.2.1.21). Catalysed by beta-glucosidase: JWS13_41055.
- Ferulate <=> Feruloyl-CoA. Ferulate + CoA + ATP <=> Feruloyl-CoA + Products of ATP breakdown (R05744, EC 6.2.1.34). Catalysed by trans-feruloyl-CoA synthase: couL (JWS13_16385).
- 4-Coumaryl alcohol <=> p-Hydroxyphenyl lignin (R04007, EC 1.11.1.21). Catalysed by catalase-peroxidase: katG.
- Coniferyl alcohol <=> Guaiacyl lignin (R02596, EC 1.11.1.21). Catalysed by catalase-peroxidase: katG.
- Sinapyl alcohol <=> Syringyl lignin (R03919, EC 1.11.1.21). Catalysed by catalase-peroxidase: katG.
- Itaconate <=> Itaconyl-CoA. ATP + Itaconate + CoA <=> ADP + Orthophosphate + Itaconyl-CoA (R02404, EC 6.2.1.5). Catalysed by succinyl-CoA synthetase alpha subunit: sucD; succinyl-CoA synthetase beta subunit: sucC.
- Itaconate <=> Itaconyl-CoA. Succinyl-CoA + Itaconate <=> Succinate + Itaconyl-CoA (R02407, EC 2.8.3.-). Catalysed by itaconate CoA-transferase: JWS13_06090, JWS13_28795, JWS13_33970.
- 2-Deoxy-5-keto-D-gluconic acid 6-phosphate <=> 2-Deoxy-5-keto-D-gluconic acid. 2-Deoxy-5-keto-D-gluconic acid + ATP <=> 2-Deoxy-5-keto-D-gluconic acid 6-phosphate + ADP (R05661, EC 2.7.1.92). Catalysed by 5-dehydro-2-deoxygluconokinase: iolC (JWS13_39485).
- D-Fructose 6-phosphate <=> D-Fructose 1,6-bisphosphate. Diphosphate + D-Fructose 6-phosphate <=> Orthophosphate + D-Fructose 1,6-bisphosphate (R00764, EC 2.7.1.90). Catalysed by ATP-dependent phosphofructokinase / diphosphate-dependent phosphofructokinase: JWS13_08785.
- GTP <=> GMP. GTP + H2O <=> GMP + Diphosphate (R00426, EC 3.6.1.9). Catalysed by nucleoside triphosphate diphosphatase: JWS13_12920.
- GTP <=> Guanosine 3'-diphosphate 5'-triphosphate. ATP + GTP <=> AMP + Guanosine 3'-diphosphate 5'-triphosphate (R00429, EC 2.7.6.5). Catalysed by GTP diphosphokinase / guanosine-3',5'-bis(diphosphate) 3'-diphosphatase: JWS13_07020; GTP pyrophosphokinase: JWS13_00510.
- Guanosine 3'-diphosphate 5'-triphosphate <=> Guanosine 3',5'-bis(diphosphate). Guanosine 3'-diphosphate 5'-triphosphate + H2O <=> Guanosine 3',5'-bis(diphosphate) + Orthophosphate (R03409, EC 3.6.1.11, 3.6.1.40). Catalysed by exopolyphosphatase / guanosine-5'-triphosphate,3'-diphosphate pyrophosphatase: JWS13_12825, JWS13_35290.
- Guanosine 3',5'-bis(diphosphate) <=> GDP. Guanosine 3',5'-bis(diphosphate) + H2O <=> GDP + Diphosphate (R00336, EC 3.1.7.2). Catalysed by GTP diphosphokinase / guanosine-3',5'-bis(diphosphate) 3'-diphosphatase: JWS13_07020.
- GDP <=> GTP. GTP + Pyruvate <=> GDP + Phosphoenolpyruvate (R00430, EC 2.7.1.40). Catalysed by pyruvate kinase: pyk.
- GTP <=> 3',5'-Cyclic GMP. GTP <=> 3',5'-Cyclic GMP + Diphosphate (R00434, EC 4.6.1.1). Catalysed by adenylate cyclase: JWS13_16255, JWS13_16620, JWS13_34470, JWS13_35890.
- Guanosine <=> Guanine. Guanosine + H2O <=> Guanine + D-Ribose (R01677, EC 3.2.2.1). Catalysed by purine nucleosidase: JWS13_06355.
- Guanine <=> GMP. GMP + Diphosphate <=> Guanine + 5-Phospho-alpha-D-ribose 1-diphosphate (R01229, EC 2.4.2.8). Catalysed by hypoxanthine phosphoribosyltransferase: hpt (JWS13_21130).
- Xanthosine <=> Xanthine. Xanthosine + H2O <=> Xanthine + D-Ribose (R02143, EC 3.2.2.1). Catalysed by purine nucleosidase: JWS13_06355.
- Xanthine <=> Xanthosine 5'-phosphate. Xanthosine 5'-phosphate + Diphosphate <=> Xanthine + 5-Phospho-alpha-D-ribose 1-diphosphate (R02142, EC 2.4.2.8). Catalysed by hypoxanthine phosphoribosyltransferase: hpt.
- Xanthosine 5'-phosphate <=> Xanthosine. Xanthosine 5'-phosphate + H2O <=> Xanthosine + Orthophosphate (R02719, EC 3.1.3.5). Catalysed by 5'-nucleotidase: JWS13_22415; 5'-nucleotidase: JWS13_34230; 5'/3'-nucleotidase: JWS13_19615, JWS13_24065.
- Xanthosine <=> Xanthine. Xanthosine + Orthophosphate <=> Xanthine + alpha-D-Ribose 1-phosphate (R02297, EC 2.4.2.1). Catalysed by purine-nucleoside phosphorylase: JWS13_09865.
- dGTP <=> dGMP. dGTP + H2O <=> dGMP + Diphosphate (R01855, EC 3.6.1.-). Catalysed by XTP/dITP diphosphohydrolase: rdgB (JWS13_38815).
- dGTP <=> Deoxyguanosine. dGTP + H2O <=> Deoxyguanosine + Triphosphate (R01856, EC 3.1.5.1). Catalysed by dGTPase: JWS13_40130.
- Deoxyguanosine <=> dGMP. dGMP + H2O <=> Deoxyguanosine + Orthophosphate (R01968, EC 3.1.3.5). Catalysed by 5'-nucleotidase: JWS13_22415; 5'-nucleotidase: JWS13_34230; 5'/3'-nucleotidase: JWS13_19615, JWS13_24065.
- Deoxyguanosine <=> Guanine. Deoxyguanosine + Orthophosphate <=> Guanine + 2-Deoxy-D-ribose 1-phosphate (R01969, EC 2.4.2.1). Catalysed by purine-nucleoside phosphorylase: JWS13_09865.
- Dihydrofolate <=> Folate. Dihydrofolate + NAD+ <=> Folate + NADH + H+ (R02235, EC 1.5.1.3). Catalysed by dihydrofolate reductase: JWS13_34130.
- Folate <=> Tetrahydrofolate. Tetrahydrofolate + 2 NAD+ <=> Folate + 2 NADH + 2 H+ (R00937, EC 1.5.1.3). Catalysed by dihydrofolate reductase: JWS13_34130.
- Tetrahydrofolate <=> 10-Formyltetrahydrofolate. 10-Formyltetrahydrofolate + H2O <=> Formate + Tetrahydrofolate (R00944, EC 3.5.1.10). Catalysed by formyltetrahydrofolate deformylase: purU (JWS13_05655), purU (JWS13_12745), purU (JWS13_35135), purU (JWS13_36530).
- Folinic acid <=> 5,10-Methenyltetrahydrofolate. ATP + Folinic acid + H+ <=> ADP + Orthophosphate + 5,10-Methenyltetrahydrofolate (R02301, EC 6.3.3.2). Catalysed by 5-formyltetrahydrofolate cyclo-ligase: JWS13_13455.
- Tetrahydrofolate <=> 10-Formyltetrahydrofolate. L-Methionyl-tRNA + 10-Formyltetrahydrofolate <=> Tetrahydrofolate + N-Formylmethionyl-tRNA (R03940, EC 2.1.2.9). Catalysed by methionyl-tRNA formyltransferase: JWS13_06695, JWS13_18420.
- Tetrahydrofolate <=> 5,10-Methenyltetrahydrofolate. 5'-Phosphoribosylglycinamide + 5,10-Methenyltetrahydrofolate + H2O <=> 5'-Phosphoribosyl-N-formylglycinamide + Tetrahydrofolate (R04326, EC 2.1.2.2). Catalysed by phosphoribosylglycinamide formyltransferase 1: JWS13_13690.
- Folate <=> Tetrahydrofolate. Tetrahydrofolate + 2 NADP+ <=> Folate + 2 NADPH + 2 H+ (R00940, EC 1.5.1.3). Catalysed by dihydrofolate reductase: JWS13_34130.
- Dihydrofolate <=> Folate. Dihydrofolate + NADP+ <=> Folate + NADPH + H+ (R02236, EC 1.5.1.3). Catalysed by dihydrofolate reductase: JWS13_34130.
- L-Methionine <=> Methanethiol. O-Acetyl-L-homoserine + Methanethiol <=> L-Methionine + Acetate (R00651, EC 2.5.1.49). Catalysed by O-acetylhomoserine (thiol)-lyase: JWS13_09975, JWS13_16690, JWS13_37060.
- Thiosulfate <=> Sulfite. Thiosulfate + Cyanide ion <=> Sulfite + Thiocyanate (R01931, EC 2.8.1.1). Catalysed by thiosulfate/3-mercaptopyruvate sulfurtransferase: JWS13_09720, JWS13_14630, JWS13_17765, JWS13_27015, JWS13_42555.
- Adenylyl sulfate <=> P1,P4-Bis(5'-adenosyl)tetraphosphate. Adenylyl sulfate + ATP <=> Sulfate + P1,P4-Bis(5'-adenosyl)tetraphosphate (R01618, EC 2.7.7.53). Catalysed by ATP adenylyltransferase: JWS13_07125.
- AMP <=> Adenosine. ATP + Adenosine <=> ADP + AMP (R00185, EC 2.7.1.20). Catalysed by adenosine kinase: JWS13_40515.
- Adenosine <=> Adenine. Adenosine + H2O <=> Adenine + D-Ribose (R01245, EC 3.2.2.1). Catalysed by purine nucleosidase: JWS13_06355.
- Adenosine <=> Adenine. Adenosine + Orthophosphate <=> Adenine + alpha-D-Ribose 1-phosphate (R01561, EC 2.4.2.1). Catalysed by purine-nucleoside phosphorylase: JWS13_09865; purine-nucleoside/S-methyl-5'-thioadenosine phosphorylase / adenosine deaminase: pgeF.
- AMP <=> Adenine. AMP + Diphosphate <=> Adenine + 5-Phospho-alpha-D-ribose 1-diphosphate (R00190, EC 2.4.2.7). Catalysed by adenine phosphoribosyltransferase: JWS13_07025.
- P1,P4-Bis(5'-adenosyl)tetraphosphate <=> ADP. ADP + ATP <=> Orthophosphate + P1,P4-Bis(5'-adenosyl)tetraphosphate (R00126, EC 2.7.7.53). Catalysed by ATP adenylyltransferase: JWS13_07125.
- ATP <=> AMP. ATP + H2O <=> AMP + Diphosphate (R00087, EC 3.6.1.9). Catalysed by nucleoside triphosphate diphosphatase: JWS13_12920.
- ATP <=> 3',5'-Cyclic AMP. ATP <=> 3',5'-Cyclic AMP + Diphosphate (R00089, EC 4.6.1.1). Catalysed by adenylate cyclase: JWS13_16255, JWS13_16620, JWS13_34470, JWS13_35890.
- 3',5'-Cyclic AMP <=> AMP. 3',5'-Cyclic AMP + H2O <=> AMP (R00191, EC 3.1.4.53). Catalysed by 3',5'-cyclic-AMP phosphodiesterase: JWS13_37675.
- dATP <=> dADP. dATP + Pyruvate <=> dADP + Phosphoenolpyruvate (R01138, EC 2.7.1.40). Catalysed by pyruvate kinase: pyk.
- dADP <=> dAMP. ATP + dAMP <=> ADP + dADP (R01547, EC 2.7.4.3). Catalysed by adenylate kinase: JWS13_10465, JWS13_19865.
- dAMP <=> Deoxyadenosine. dAMP + H2O <=> Deoxyadenosine + Orthophosphate (R02088, EC 3.1.3.5). Catalysed by 5'-nucleotidase: JWS13_22415; 5'-nucleotidase: JWS13_34230; 5'/3'-nucleotidase: JWS13_19615, JWS13_24065.
- Deoxyadenosine <=> Deoxyinosine. Deoxyadenosine + H2O <=> Deoxyinosine + Ammonia (R02556, EC 3.5.4.4). Catalysed by adenosine deaminase: JWS13_09905.
- Deoxyadenosine <=> Adenine. Deoxyadenosine + Orthophosphate <=> Adenine + 2-Deoxy-D-ribose 1-phosphate (R02557, EC 2.4.2.1). Catalysed by purine-nucleoside phosphorylase: JWS13_09865.
- Dimethyl sulfone <=> Methanesulfonic acid. Dimethyl sulfone + 2 Reduced FMN + 2 Oxygen <=> Methanesulfonic acid + Formaldehyde + 2 FMN + 2 H2O (R10203, EC 1.14.14.35). Catalysed by dimethylsulfone monooxygenase: sfnG (JWS13_33155), JWS13_37055.
- Methanesulfonic acid <=> Sulfite. Methanesulfonic acid + Reduced FMN + Oxygen <=> FMN + Sulfite + H2O + Formaldehyde (R10206, EC 1.14.14.34, 1.14.14.5). Catalysed by FMN reductase: JWS13_18835, JWS13_37120; alkanesulfonate monooxygenase: JWS13_33175, JWS13_42910.
- Methanethiol <=> Dimethyl sulfide. S-Adenosyl-L-methionine + Methanethiol <=> S-Adenosyl-L-homocysteine + Dimethyl sulfide (R11546, EC 2.1.1.334). Catalysed by methanethiol S-methyltransferase: JWS13_37740.
- Cob(I)yrinate a,c diamide <=> Adenosyl cobyrinate a,c diamide. Cob(I)yrinate a,c diamide + ATP <=> Adenosyl cobyrinate a,c diamide + Triphosphate (R05220, EC 2.5.1.17). Catalysed by cob(I)alamin adenosyltransferase: JWS13_38605; cob(I)alamin adenosyltransferase: cobO.
- 1-(5'-Phosphoribosyl)-5-amino-4-imidazolecarboxamide <=> 5-Amino-4-imidazolecarboxyamide. 1-(5'-Phosphoribosyl)-5-amino-4-imidazolecarboxamide + Diphosphate <=> 5-Amino-4-imidazolecarboxyamide + 5-Phospho-alpha-D-ribose 1-diphosphate (R04378, EC 2.4.2.7). Catalysed by adenine phosphoribosyltransferase: JWS13_07025.
- Inosine <=> Hypoxanthine. Inosine + H2O <=> Hypoxanthine + D-Ribose (R01770, EC 3.2.2.1). Catalysed by purine nucleosidase: JWS13_06355.
- Hypoxanthine <=> Adenine. Adenine + H2O <=> Hypoxanthine + Ammonia (R01244, EC 3.5.4.2). Catalysed by adenine deaminase: JWS13_11065.
- Hypoxanthine <=> Deoxyinosine. Deoxyinosine + Orthophosphate <=> Hypoxanthine + 2-Deoxy-D-ribose 1-phosphate (R02748, EC 2.4.2.1). Catalysed by purine-nucleoside phosphorylase: JWS13_09865.
- IMP <=> Hypoxanthine. IMP + Diphosphate <=> Hypoxanthine + 5-Phospho-alpha-D-ribose 1-diphosphate (R01132, EC 2.4.2.8). Catalysed by hypoxanthine phosphoribosyltransferase: hpt.
- IMP <=> GMP. IMP + Ammonia + NADP+ <=> GMP + NADPH + H+ (R01134, EC 1.7.1.7). Catalysed by GMP reductase: JWS13_06320.
- Dimethylallyl diphosphate <=> tRNA containing 6-isopentenyladenosine. Dimethylallyl diphosphate + tRNA adenine <=> Diphosphate + tRNA containing 6-isopentenyladenosine (R01122, EC 2.5.1.75). Catalysed by tRNA dimethylallyltransferase: miaA (JWS13_07645).
- 3-Methyl-2-oxobutanoic acid <=> L-Valine. L-Valine + Pyruvate <=> 3-Methyl-2-oxobutanoic acid + L-Alanine (R01215, EC 2.6.1.66). Catalysed by alanine-synthesizing transaminase: JWS13_14270.
- 3-Methyl-2-oxobutanoic acid <=> L-Valine. L-Valine + H2O + NAD+ <=> 3-Methyl-2-oxobutanoic acid + Ammonia + NADH + H+ (R01434, EC 1.4.1.23). Catalysed by valine dehydrogenase (NAD+): JWS13_37855.
- 3-Methyl-2-oxobutanoic acid <=> [Dihydrolipoyllysine-residue (2-methylpropanoyl)transferase] S-(2-methylpropanoyl)dihydrolipoyllysine. 3-Methyl-2-oxobutanoic acid + Enzyme N6-(lipoyl)lysine <=> [Dihydrolipoyllysine-residue (2-methylpropanoyl)transferase] S-(2-methylpropanoyl)dihydrolipoyllysine + CO2 (R01701, EC 1.2.4.4). Catalysed by 2-oxoisovalerate dehydrogenase E1 component subunit alpha: pdhA; 2-oxoisovalerate dehydrogenase E1 component subunit beta: JWS13_18855, JWS13_26990, JWS13_27930, JWS13_38095; 2-oxoisovalerate dehydrogenase E1 component: JWS13_28070.
- 2-Oxobutanoate <=> 2-(alpha-Hydroxypropyl)thiamine diphosphate. 2-Oxobutanoate + Thiamin diphosphate <=> 2-(alpha-Hydroxypropyl)thiamine diphosphate + CO2 (R10996, EC 1.2.4.4). Catalysed by 2-oxoisovalerate dehydrogenase E1 component subunit alpha: pdhA; 2-oxoisovalerate dehydrogenase E1 component subunit beta: JWS13_18855, JWS13_26990, JWS13_27930, JWS13_38095; 2-oxoisovalerate dehydrogenase E1 component: JWS13_28070.
- 2-(alpha-Hydroxypropyl)thiamine diphosphate <=> Enzyme N6-(S-propyldihydrolipoyl)lysine. 2-(alpha-Hydroxypropyl)thiamine diphosphate + Enzyme N6-(lipoyl)lysine <=> Enzyme N6-(S-propyldihydrolipoyl)lysine + Thiamin diphosphate (R10997, EC 1.2.4.4). Catalysed by 2-oxoisovalerate dehydrogenase E1 component subunit alpha: pdhA; 2-oxoisovalerate dehydrogenase E1 component subunit beta: JWS13_18855, JWS13_26990, JWS13_27930, JWS13_38095; 2-oxoisovalerate dehydrogenase E1 component: JWS13_28070.
- (S)-3-Methyl-2-oxopentanoic acid <=> [Dihydrolipoyllysine-residue (2-methylpropanoyl)transferase] S-(2-methylbutanoyl)dihydrolipoyllysine. (S)-3-Methyl-2-oxopentanoic acid + Enzyme N6-(lipoyl)lysine <=> [Dihydrolipoyllysine-residue (2-methylpropanoyl)transferase] S-(2-methylbutanoyl)dihydrolipoyllysine + CO2 (R04225, EC 1.2.4.4). Catalysed by 2-oxoisovalerate dehydrogenase E1 component subunit alpha: pdhA; 2-oxoisovalerate dehydrogenase E1 component subunit beta: JWS13_18855, JWS13_26990, JWS13_27930, JWS13_38095; 2-oxoisovalerate dehydrogenase E1 component: JWS13_28070.
- (S)-2-Methylbutanoyl-CoA <=> [Dihydrolipoyllysine-residue (2-methylpropanoyl)transferase] S-(2-methylbutanoyl)dihydrolipoyllysine. (S)-2-Methylbutanoyl-CoA + Enzyme N6-(dihydrolipoyl)lysine <=> CoA + [Dihydrolipoyllysine-residue (2-methylpropanoyl)transferase] S-(2-methylbutanoyl)dihydrolipoyllysine (R03174, EC 2.3.1.168). Catalysed by 2-oxoisovalerate dehydrogenase E2 component (dihydrolipoyl transacylase): JWS13_18860, JWS13_26995, JWS13_27935, JWS13_38090.
- D-Fructose <=> D-Fructose 6-phosphate. ATP + D-Fructose <=> ADP + D-Fructose 6-phosphate (R00760, EC 2.7.1.4). Catalysed by fructokinase: JWS13_30085.
- D-Fructose 1-phosphate <=> Glycerone phosphate. D-Fructose 1-phosphate <=> Glycerone phosphate + D-Glyceraldehyde (R02568, EC 4.1.2.13). Catalysed by fructose-bisphosphate aldolase, class II: fbaA.
- D-Fructose 1-phosphate <=> D-Fructose 1,6-bisphosphate. ATP + D-Fructose 1-phosphate <=> ADP + D-Fructose 1,6-bisphosphate (R13203, EC 2.7.1.56). Catalysed by 1-phosphofructokinase: pfkB (JWS13_07605).
- D-Fructose <=> D-Fructose 1-phosphate. Protein N(pi)-phospho-L-histidine + D-Fructose <=> Protein histidine + D-Fructose 1-phosphate (R03232, EC 2.7.1.202). Catalysed by fructose PTS system EIIBC or EIIC component: JWS13_07610.
- alpha-D-Glucose <=> beta-D-Glucose (R01602, EC 5.1.3.3). Catalysed by aldose 1-epimerase: JWS13_17040.
- beta-D-Glucose <=> beta-D-Glucose 6-phosphate. ATP + beta-D-Glucose <=> ADP + beta-D-Glucose 6-phosphate (R01600, EC 2.7.1.2). Catalysed by glucokinase: JWS13_16170, JWS13_21735, JWS13_39440, JWS13_40630.
- beta-D-Glucose <=> beta-D-Glucose 6-phosphate. Polyphosphate + beta-D-Glucose <=> Polyphosphate + beta-D-Glucose 6-phosphate (R02187, EC 2.7.1.63). Catalysed by polyphosphate glucokinase: JWS13_07405.
- alpha-D-Glucose 6-phosphate <=> alpha-D-Glucose. Protein N(pi)-phospho-L-histidine + D-Glucose <=> Protein histidine + alpha-D-Glucose 6-phosphate (R02738, EC 2.7.1.199). Catalysed by sugar PTS system EIIA component: JWS13_38215.
- CTP <=> CMP. CTP + H2O <=> CMP + Diphosphate (R00515, EC 3.6.1.9, 3.6.1.-). Catalysed by nucleoside triphosphate diphosphatase: JWS13_12920; nucleoside triphosphate pyrophosphatase: maf (JWS13_09695).
- CMP <=> Cytidine. CMP + H2O <=> Cytidine + Orthophosphate (R00511, EC 3.1.3.5). Catalysed by 5'-nucleotidase: JWS13_22415; 5'-nucleotidase: JWS13_34230; 5'/3'-nucleotidase: JWS13_19615, JWS13_24065.
- Cytidine <=> Uridine. Cytidine + H2O <=> Uridine + Ammonia (R01878, EC 3.5.4.5). Catalysed by cytidine deaminase: JWS13_09915.
